Toluene degradation in Coxiella burnetii (strain CbuK_Q154)
Subsystem of Path2Models BMID000000140820, a genome-scale metabolic model of Coxiella burnetii (strain CbuK_Q154). It holds 1 reaction and 1 gene.
The model assigns no subsystems; reactions are grouped by the KEGG pathway of their KEGG reaction, so a group may be only a fragment of its pathway. Arrows are two-way because the pipeline did not curate directions.

1. Toluene,NADPH:oxogen oxidoreductase (3-hydroxylating), EC 1.14.13.-
   H2O + 3-phenylphenol + NADP(+) <-> H(+) + dioxygen + NADPH + toluene  (intracellular)
   Genes: CbuK_1802